Transport, solvent extrusion in an organism or community that the file does not name
Subsystem of SRR9222348.asm1 (Gibbons-Lab/2021_microbiome_course_data), a genome-scale metabolic model of an organism or community that the file does not name. It holds 16 reactions and 8 genes.
The model file names no subsystems; reactions are grouped by the subsystem or pathway that their identifiers have in BiGG, VMH, KEGG or MetaCyc, so a group may be only a fragment of its pathway.

reaction | equation | compartment | EC | gene rule | PMID
Ampicilin  transport out via proton antiport TtgABC system  cytoplasmexternal | Ampicillin [cytosol] + H+ [periplasm] -> Ampicillin [extracellular space] + H+ [cytosol] | several | - | k141_402_22 or (k141_304_12 and k141_846_2 and k141_846_3) | -
Ampicilin  transport out via proton antiport TtgABC system  periplasmexternal | Ampicillin [periplasm] + H+ [periplasm] -> Ampicillin [extracellular space] + H+ [cytosol] | several | - | k141_402_22 or (k141_304_12 and k141_846_2 and k141_846_3) | -
Chloramphenicol extrusion | Chloramphenicol [cytosol] + H+ [periplasm] -> Chloramphenicol [extracellular space] + H+ [cytosol] | several | - | k141_402_22 or (k141_304_12 and k141_846_2 and k141_846_3) | -
Chloramphenicol extrusion via ABC system | ATP [cytosol] + Chloramphenicol [cytosol] + H2O [cytosol] -> ADP [cytosol] + Chloramphenicol [extracellular space] + H+ [cytosol] + Phosphate [cytosol] | several | - | k141_329_12 | -
Formaldehyde extrusion pump | Formaldehyde [cytosol] + H+ [periplasm] -> Formaldehyde [extracellular space] + H+ [cytosol] | several | - | k141_846_3 and k141_862_5 and k141_862_6 | -
Formaldehyde extrusion  pp | Formaldehyde [cytosol] + H+ [periplasm] -> Formaldehyde [periplasm] + H+ [cytosol] | several | - | k141_955_36 | -
Indole transport out via proton antiport  cytosolexternal | H+ [periplasm] + Indole [cytosol] -> H+ [cytosol] + Indole [extracellular space] | several | - | k141_402_22 or (k141_304_12 and k141_846_2 and k141_846_3) | -
Indole transport out via proton antiport  periplasmexternal | H+ [periplasm] + Indole [periplasm] -> H+ [cytosol] + Indole [extracellular space] | several | - | k141_402_22 or (k141_304_12 and k141_846_2 and k141_846_3) | -
M xylene  transport out via proton antiport  cytosolexternal | H+ [periplasm] + M-Xylene [cytosol] -> H+ [cytosol] + M-Xylene [extracellular space] | several | - | k141_402_22 or (k141_304_12 and k141_846_2 and k141_846_3) | -
M xylene transport out via proton antiport  periplasmexternal | H+ [periplasm] + M-Xylene [periplasm] -> H+ [cytosol] + M-Xylene [extracellular space] | several | - | k141_402_22 or (k141_304_12 and k141_846_2 and k141_846_3) | -
Phenylethanol extrusiont via ABC system | ATP [cytosol] + H2O [cytosol] + Phenylethyl alcohol [cytosol] -> ADP [cytosol] + H+ [cytosol] + Phenylethyl alcohol [extracellular space] + Phosphate [cytosol] | several | - | k141_329_12 | -
P xylene  transport out via proton antiport  cytosolexternal | H+ [periplasm] + P-methyltoluene [cytosol] -> H+ [cytosol] + P-methyltoluene [extracellular space] | several | - | k141_402_22 or (k141_304_12 and k141_846_2 and k141_846_3) | -
P xylene transport out via proton antiport  periplasmexternal | H+ [periplasm] + P-methyltoluene [periplasm] -> H+ [cytosol] + P-methyltoluene [extracellular space] | several | - | k141_402_22 or (k141_304_12 and k141_846_2 and k141_846_3) | -
Toluene  transport out via proton antiport  cytosolexternal | H+ [periplasm] + Toluene [cytosol] -> H+ [cytosol] + Toluene [extracellular space] | several | - | k141_402_22 or (k141_304_12 and k141_846_2 and k141_846_3) | -
Toluene transport out via proton antiport  periplasmexternal | H+ [periplasm] + Toluene [periplasm] -> H+ [cytosol] + Toluene [extracellular space] | several | - | k141_402_22 or (k141_304_12 and k141_846_2 and k141_846_3) | -
Tetracycline transport via TtgABC  system | H+ [periplasm] + Tetracycline [cytosol] -> H+ [cytosol] + Tetracycline [extracellular space] | several | - | k141_402_22 or (k141_304_12 and k141_846_2 and k141_846_3) | -

Genes: k141_402_22, k141_304_12, k141_846_2, k141_846_3, k141_329_12, k141_862_5, k141_862_6, k141_955_36